Gut microbiome atlas model msp_1221: Propanoate metabolism
Organism: [Mycoplasma] sp. CAG:776 (metagenomic species pangenome msp_1221)
6 reactions.
The model file names no subsystems; reactions are grouped by the subsystem or pathway that their identifiers have in BiGG, VMH, KEGG or MetaCyc, so a group may be only a fragment of its pathway.

1. Propinol adenylate:CoA ligase (AMP-forming), EC 6.2.1.1, 6.2.1.17
   CoA + Propionyladenylate => AMP + Propionyl-CoA  (cytosol)

2. acetyl-CoA:phosphate acetyltransferase, EC 2.3.1.8
   Phosphate + H+ + Propionyl-CoA <=> CoA + Propionyl phosphate  (cytosol)

3. ATP:acetate phosphotransferase, EC 2.7.2.1, 2.7.2.15
   ADP + Propionyl phosphate => ATP + H+ + Propionate  (cytosol)

4. Glycerone-phosphate phospho-lyase, EC 4.2.3.3
   Glycerone-phosphate => Phosphate + H+ + 2-Oxopropanal  (cytosol)

5. Propanoate:CoA ligase (AMP-forming), EC 6.2.1.1, 6.2.1.17
   PPi + Propionyladenylate => ATP + H+ + Propionate  (cytosol)

6. Acetyl-CoA:formate C-acetyltransferase, EC 2.3.1.54
   CoA + 2-Oxobutyrate => Formate + Propionyl-CoA  (cytosol)